One subsystem of ec042 (PaulineGHG/aucomana), a genome-scale metabolic model of an organism or community that the file does not name: 3 reactions and 3 genes.

1. L-aspartate oxidase (quinolinate synthetase B).
   L-aspartate + dioxygen -> H+ + 2-iminosuccinate + hydrogen peroxide  (cytosol)
   Genes: (EC042_0770) or (EC042_2778)

2. quinolinate synthetase A
   2-iminosuccinate + glycerone phosphate -> quinolinate + 2 H2O + phosphate  (cytosol)
   Genes: EC042_0770

3. nicotinate-nucleotide pyrophosphorylase [carboxylating]
   5-phospho-α-D-ribose 1-diphosphate + quinolinate + 2 H+ -> CO2 + β-nicotinate D-ribonucleotide + diphosphate  (cytosol)
   Genes: EC042_0108

Genes: EC042_0770, EC042_2778, EC042_0108

Subsystem: superpathway of nicotine biosynthesis